One subsystem of AGORA2 Streptococcus agalactiae GB00002, a genome-scale metabolic model of Streptococcus agalactiae GB00002, version 2.01: 18 reactions and 29 genes.

- N,N-diacetylchitobiose + H2O <=> 2 N-acetyl-D-glucosamine in the cytosol. Hexosaminidase (EC 3.2.1.52), encoded by SAG0300_RS115620 or SAG0300_RS116940.
- N-acetyl-D-glucosamine + ATP => N-acetyl-D-glucosamine 6-phosphate(2-) + ADP + H+ in the cytosol. N-Acetylglucosamine Kinase (EC 2.7.1.59), no gene assigned.
- N-acetyl-D-glucosamine 6-phosphate(2-) <=> N-Acetyl-D-glucosamine 1-phosphate in the cytosol. Phosphoacetylglucosamine Mutase (EC 5.4.2.3), encoded by WP_000077183.1 or WP_000313685.1 or WP_000313686.1 or SAG0300_RS119070 or SAG0300_RS111620 or SAG0300_RS118775.
- N-Acetyl-D-glucosamine 1-phosphate + H+ + UTP => Diphosphate + UDP-N-acetyl-alpha-D-glucosamine(2-) in the cytosol. UDP-N-Acetylglucosamine Diphosphorylase (EC 2.7.7.23), encoded by 1154891.3.1861_5_4.peg.
- UDP-N-acetyl-alpha-D-glucosamine(2-) <=> UDP-N-acetyl-D-mannosamine in the cytosol. UDP-N-acetylglucosamine 2-epimerase (EC 5.1.3.14), encoded by WP_000717643.1 or SAG0300_RS118875.
- UDP-N-acetyl-D-mannosamine + Undecaprenyl diphospho N-acetyl-glucosamine <=> N-Acetyl-beta-D-mannosaminyl-1,4-N-acetyl-D- glucosaminyldiphosphoundecaprenol + H+ + UDP in the cytosol. beta-1,4-N-acetylmannosaminyltransferase (EC 2.4.1.187), no gene assigned.
- H2O + UDP-N-acetyl-alpha-D-glucosamine(2-) <=> N-acetyl-D-mannosamine + H+ + UDP in the cytosol. UDP-N-acetyl-D-glucosamine 2-epimerase (Hydrolysis) (EC 3.2.1.183, 5.1.3.14, 5.1.3.7), encoded by SAG0300_RS118875 or WP_000717643.1.
- N-acetyl-D-mannosamine + H2O + Phosphoenolpyruvate => N-acetylneuraminate + phosphate in the cytosol. N-acetylneuraminate synthase (EC 2.5.1.56, 4.1.3.19), encoded by WP_000262522.1 or SAG0300_RS118870.
- N-acetylneuraminate => N-acetyl-D-mannosamine + Pyruvate in the cytosol. N-Acetylneuraminate lyase (EC 4.1.3.3), encoded by (WP_000654093.1 or SAG0300_RS113425) or (SAG0300_RS113425 or WP_000654093.1).
- N-acetyl-D-mannosamine + ATP => N-acetyl-D-mannosamine 6-phosphate(2-) + ADP + H+ in the cytosol. N-Acetyl-D-Mannosamine Kinase (EC 2.7.1.60), encoded by SAG0300_RS113430.
- N-acetyl-D-mannosamine 6-phosphate(2-) <=> N-acetyl-D-glucosamine 6-phosphate(2-) in the cytosol. N-acetylmannosamine 6-phosphate epimerase (EC 5.1.3.9), encoded by SAG0300_RS113395 or WP_001120326.1.
- N-acetyl-D-glucosamine 6-phosphate(2-) + H2O => Acetate + D-Glucosamine 6-phosphate in the cytosol. N-Acetylglucosamine-6-Phosphate Deacetylase (EC 3.5.1.25), encoded by nagA [WP_000170470.1] or SAG0300_RS113245.
- D-Glucosamine 6-phosphate + H2O => D-Fructose 6-phosphate + Ammonium in the cytosol. Glucosamine-6-Phosphate Deaminase (EC 3.5.99.6), encoded by WP_001263956.1 or SAG0300_RS115160.
- D-Fructose 6-phosphate + L-glutamine => D-Glucosamine 6-phosphate + L-glutamate in the cytosol. Glutamine-Fructose-6-Phosphate Transaminase (EC 2.6.1.16), encoded by 1154891.3.1034.peg.
- N-acetylneuraminate + CTP => CMP-N-acetyl-beta-neuraminate(2-) + Diphosphate in the cytosol. CMP Sialic Acid Synthase (EC 2.7.7.43), encoded by SAG0300_RS118885.
- UDP-N-acetyl-alpha-D-glucosamine(2-) <=> UDP-N-acetyl-D-galactosamine(2-) in the cytosol. UDP-N-Acetylglucosamine 4-Epimerase (EC 5.1.3.7), encoded by SAG0300_RS112295.
- Phosphoenolpyruvate + UDP-N-acetyl-alpha-D-glucosamine(2-) <=> phosphate + UDP-N-acetyl-3-O-(1-carboxyvinyl)-D-glucosamine in the cytosol. UDP-N-acetylglucosamine 1-carboxyvinyltransferase (EC 2.5.1.7), encoded by WP_000357884.1 or SAG0300_RS114855 or SAG0300_RS114970 or WP_001226236.1.
- UDP-glucosamine <=> UDP-galactosamine in the cytosol. UDPglucosamine 4-epimerase, encoded by SAG0300_RS112295.

Genes: WP_000077183.1, WP_000313685.1, WP_000313686.1, SAG0300_RS119070, SAG0300_RS111620, SAG0300_RS118775, WP_000262522.1, SAG0300_RS118870, WP_000654093.1, SAG0300_RS113425, nagA, SAG0300_RS113245, SAG0300_RS115620, SAG0300_RS116940, SAG0300_RS113395, WP_001120326.1, SAG0300_RS113430, SAG0300_RS118885, SAG0300_RS112295, WP_001263956.1, SAG0300_RS115160, 1154891.3.1034.peg, WP_000717643.1, SAG0300_RS118875, WP_000357884.1, SAG0300_RS114855, SAG0300_RS114970, WP_001226236.1, 1154891.3.1861_5_4.peg

Subsystem: Aminosugar metabolism